One subsystem of Achromobacter xylosoxidans PCF1_G1387 (cristalzucsd/Achromobacter_xylosoxidans), a genome-scale metabolic model of Achromobacter xylosoxidans: 190 reactions and 158 genes (part 2 of 2).
The model file names no subsystems; reactions are grouped by the subsystem or pathway that their identifiers have in BiGG, VMH, KEGG or MetaCyc, so a group may be only a fragment of its pathway.

95. GTP cyclohydrolase II (25drapp), EC 3.5.4.25
   3 H2O + GTP → 2 H+ + Diphosphate + Formate + 2,5-Diamino-6-(ribosylamino)-4-(3H)-pyrimidinone 5'-phosphate  (cytoplasm)
   Genes: fig|222.276.peg.4782

96. Diaminohydroxyphosphoribosylaminopryrimidine deaminase (25drapp), EC 3.5.4.26
   H+ + H2O + 2,5-Diamino-6-(ribosylamino)-4-(3H)-pyrimidinone 5'-phosphate → 5-Amino-6-(5'-phosphoribosylamino)uracil + Ammonium  (cytoplasm)
   Genes: fig|222.276.peg.3314

97. 5-amino-6-(5-phosphoribosylamino)uracil reductase, EC 1.1.1.193
   H+ + 5-Amino-6-(5'-phosphoribosylamino)uracil + Nicotinamide adenine dinucleotide phosphate - reduced → Nicotinamide adenine dinucleotide phosphate + 5-Amino-6-(5'-phosphoribitylamino)uracil  (cytoplasm)
   Genes: fig|222.276.peg.3314

98. Pyrimidine phosphatase, EC 3.1.3.104, 3.1.3.-
   H2O + 5-Amino-6-(5'-phosphoribitylamino)uracil → Phosphate + 4-(1-D-Ribitylamino)-5-aminouracil  (cytoplasm)

99. 4-amino-4-deoxychorismate synthase, EC 2.6.1.85
   Chorismate + L-Glutamine → L-Glutamate + 4-amino-4-deoxychorismate  (cytoplasm)
   Genes: fig|222.276.peg.3617 and (fig|222.276.peg.3030 or fig|222.276.peg.3030)

100. 4-aminobenzoate synthase, EC 4.1.3.38
   4-amino-4-deoxychorismate → H+ + Pyruvate + 4-Aminobenzoate  (cytoplasm)
   Genes: fig|222.276.peg.3031

101. Dihydropteroate synthase, EC 2.5.1.15
   6-hydroxymethyl-dihydropterin pyrophosphate + 4-Aminobenzoate → Diphosphate + Dihydropteroate  (cytoplasm)
   Genes: fig|222.276.peg.5282

102. Dihydrofolate synthase, EC 6.3.2.12, 6.3.2.17
   ATP + L-Glutamate + Dihydropteroate → H+ + ADP + Phosphate + 7,8-Dihydrofolate  (cytoplasm)
   Genes: fig|222.276.peg.1487

103. Dihydrofolate reductase, EC 1.5.1.3
   H+ + Nicotinamide adenine dinucleotide phosphate - reduced + 7,8-Dihydrofolate ⇌ 5,6,7,8-Tetrahydrofolate + Nicotinamide adenine dinucleotide phosphate  (cytoplasm)
   Genes: fig|222.276.peg.4714

104. P-aminobenzoyl-glutamate hydrolase
   H2O + 4-aminobenzoyl-glutamate ⇌ L-Glutamate + 4-Aminobenzoate  (cytoplasm)
   Genes: fig|222.276.peg.2421

105. Glutamyl-tRNA synthetase, EC 6.1.1.17, 6.1.1.24
   ATP + L-Glutamate + TRNA (Glu) → L-Glutamyl-tRNA(Glu) + Diphosphate + AMP  (cytoplasm)
   Genes: fig|222.276.peg.3346

106. Glutamyl-tRNA reductase, EC 1.2.1.70
   H+ + L-Glutamyl-tRNA(Glu) + Nicotinamide adenine dinucleotide phosphate - reduced → L-Glutamate 1-semialdehyde + Nicotinamide adenine dinucleotide phosphate + TRNA (Glu)  (cytoplasm)
   Genes: fig|222.276.peg.4428

107. Glutamate-1-semialdehyde aminotransferase, EC 5.4.3.8
   L-Glutamate 1-semialdehyde ⇌ 5-Amino-4-oxopentanoate  (cytoplasm)
   Genes: fig|222.276.peg.3396

108. Porphobilinogen synthase, EC 4.2.1.24
   2 5-Amino-4-oxopentanoate → H+ + 2 H2O + Porphobilinogen  (cytoplasm)
   Genes: fig|222.276.peg.4114

109. Hydroxymethylbilane synthase, EC 2.5.1.61, 4.3.1.8
   H2O + 4 Porphobilinogen → 4 Ammonium + Hydroxymethylbilane  (cytoplasm)
   Genes: fig|222.276.peg.2351

110. Uroporphyrinogen-III synthase, EC 4.2.1.75
   Hydroxymethylbilane → Uroporphyrinogen III + H2O  (cytoplasm)
   Genes: fig|222.276.peg.2350 or fig|222.276.peg.2350

111. Uroporphyrinogen decarboxylase (uroporphyrinogen III), EC 4.1.1.37
   4 H+ + Uroporphyrinogen III → Coproporphyrinogen III + 4 CO2  (cytoplasm)
   Genes: fig|222.276.peg.3584

112. Oxygen Independent coproporphyrinogen-III oxidase, EC 1.3.98.3, 1.3.99.22
   2 S-Adenosyl-L-methionine + Coproporphyrinogen III → 2 L-Methionine + 2 5'-Deoxyadenosine + Protoporphyrinogen IX + 2 CO2  (cytoplasm)
   Genes: fig|222.276.peg.1898

113. Protoporphyrinogen oxidase (aerobic), EC 1.3.3.4
   1.5 O2 + Protoporphyrinogen IX → Protoporphyrin + 3 H2O  (cytoplasm)
   Genes: fig|222.276.peg.156

114. Protoporphyrinogen oxidase (anaerobic), EC 1.3.3.4
   3 Fumarate + Protoporphyrinogen IX → Protoporphyrin + 3 Succinate  (cytoplasm)

115. Coproporphyrinogen oxidase (O2 required), EC 1.3.3.3
   2 H+ + O2 + Coproporphyrinogen III → 2 H2O + Protoporphyrinogen IX + 2 CO2  (cytoplasm)
   Genes: fig|222.276.peg.2046

116. Uroporphyrinogen methyltransferase, EC 2.1.1.107
   2 S-Adenosyl-L-methionine + Uroporphyrinogen III → H+ + Dihydrosirohydrochlorin + 2 S-Adenosyl-L-homocysteine  (cytoplasm)
   Genes: fig|222.276.peg.5124 or fig|222.276.peg.2349

117. Sirohydrochlorin dehydrogenase (NAD), EC 1.3.1.76
   Nicotinamide adenine dinucleotide + Dihydrosirohydrochlorin → H+ + Sirohydrochlorin + Nicotinamide adenine dinucleotide - reduced  (cytoplasm)
   Genes: fig|222.276.peg.5124

118. O-Phospho-4-hydroxy-L-threonine:2-oxoglutarate aminotransferase, EC 2.6.1.52
   2-Oxo-3-hydroxy-4-phosphobutanoate + L-Glutamate ⇌ 2-Oxoglutarate + O-Phospho-4-hydroxy-L-threonine  (cytoplasm)
   Genes: fig|222.276.peg.2521

119. Gamma-glutamylcysteine synthetase, EC 6.3.2.2
   L-Cysteine + ATP + L-Glutamate → H+ + ADP + Phosphate + Gamma-L-Glutamyl-L-cysteine  (cytoplasm)
   Genes: fig|222.276.peg.3528

120. Glutathione synthetase, EC 6.3.2.3
   ATP + Glycine + Gamma-L-Glutamyl-L-cysteine → H+ + Reduced glutathione + ADP + Phosphate  (cytoplasm)
   Genes: fig|222.276.peg.1893

121. FAD reductase, EC 1.5.1.37, 1.5.1.36, 1.5.1.45
   H+ + Nicotinamide adenine dinucleotide - reduced + Flavin adenine dinucleotide oxidized → Flavin adenine dinucleotide reduced + Nicotinamide adenine dinucleotide  (cytoplasm)
   Genes: fig|222.276.peg.2004

122. GTP diphosphokinase, EC 2.7.6.5
   ATP + GTP → H+ + Guanosine 3'-diphosphate 5'-triphosphate + AMP  (cytoplasm)
   Genes: fig|222.276.peg.2692

123. Guanosine-5'-triphosphate,3'-diphosphate diphosphatase, EC 3.6.1.40, 3.6.1.11
   Guanosine 3'-diphosphate 5'-triphosphate + H2O → H+ + Phosphate + Guanosine 3',5'-bis(diphosphate)  (cytoplasm)
   Genes: fig|222.276.peg.5286 or fig|222.276.peg.5286

124. Guanosine-3',5'-bis(diphosphate) 3'-diphosphatase, EC 3.1.7.2
   H2O + Guanosine 3',5'-bis(diphosphate) → GDP + Diphosphate  (cytoplasm)
   Genes: fig|222.276.peg.920

125. Guanosine 3'-diphosphate 5'-triphosphate 3'-diphosphatase, EC 3.1.7.2
   Guanosine 3'-diphosphate 5'-triphosphate + H2O → Diphosphate + GTP  (cytoplasm)
   Genes: fig|222.276.peg.920

126. Hydroxyethylthiazole kinase, EC 2.7.1.50
   ATP + 4-Methyl-5-(2-hydroxyethyl)-thiazole → H+ + ADP + 4-Methyl-5-(2-phosphoethyl)-thiazole  (cytoplasm)
   Genes: fig|222.276.peg.351

127. Acyl-carrier protein synthase, EC 2.7.8.7
   Apoprotein + Coenzyme A → H+ + Adenosine 3',5'-bisphosphate + Acyl carrier protein  (cytoplasm)
   Genes: fig|222.276.peg.5406

128. Aspartate 1-decarboxylase, EC 4.1.1.15, 4.1.1.11
   H+ + L-Aspartate → Beta-Alanine + CO2  (cytoplasm)
   Genes: fig|222.276.peg.2005

129. Pantothenate synthase, EC 6.3.2.1
   Beta-Alanine + ATP + (R)-Pantoate → H+ + (R)-Pantothenate + Diphosphate + AMP  (cytoplasm)
   Genes: fig|222.276.peg.3447

130. Pantothenate kinase, EC 2.7.1.33
   (R)-Pantothenate + ATP → H+ + ADP + D-4'-Phosphopantothenate  (cytoplasm)
   Genes: fig|222.276.peg.4196

131. Phosphopantothenate-cysteine ligase, EC 6.3.2.5
   CTP + L-Cysteine + D-4'-Phosphopantothenate → H+ + Diphosphate + CMP + N-((R)-4-Phosphopantothenoyl)-L-cysteine  (cytoplasm)
   Genes: fig|222.276.peg.242

132. Phosphopantothenoylcysteine decarboxylase, EC 4.1.1.36
   H+ + N-((R)-4-Phosphopantothenoyl)-L-cysteine → Pantetheine 4'-phosphate + CO2  (cytoplasm)
   Genes: fig|222.276.peg.242

133. Pantetheine-phosphate adenylyltransferase, EC 2.7.7.3
   H+ + Pantetheine 4'-phosphate + ATP → Diphosphate + Dephospho-CoA  (cytoplasm)
   Genes: fig|222.276.peg.4771

134. Dephospho-CoA kinase, EC 2.7.1.24
   ATP + Dephospho-CoA → H+ + ADP + Coenzyme A  (cytoplasm)
   Genes: fig|222.276.peg.3443

135. NAD synthase (nh3), EC 6.3.5.1, 6.3.1.5
   Ammonium + ATP + Deamino-NAD+ → H+ + Nicotinamide adenine dinucleotide + Diphosphate + AMP  (cytoplasm)
   Genes: fig|222.276.peg.1601

136. 1-Deoxy-D-xylulose kinase, EC 2.7.1
   1-deoxy-D-xylulose + ATP → H+ + ADP + 1-deoxy-D-xylulose 5-phosphate  (cytoplasm)
   Genes: fig|222.276.peg.3451

137. Thiamine kinase, EC 2.7.1.89
   ATP + Thiamin → H+ + ADP + Thiamin monophosphate  (cytoplasm)
   Genes: fig|222.276.peg.3394 or fig|222.276.peg.4263

138. GTP cyclohydrolase I, EC 3.5.4.16
   H2O + GTP → H+ + 2-Amino-4-hydroxy-6-(erythro-1,2,3-trihydroxypropyl)dihydropteridine triphosphate + Formate  (cytoplasm)
   Genes: fig|222.276.peg.2396 or fig|222.276.peg.2396 or fig|222.276.peg.1388

139. Dihydroneopterin triphosphate pyrophosphatase, EC 3.6.1.67
   H2O + 2-Amino-4-hydroxy-6-(erythro-1,2,3-trihydroxypropyl)dihydropteridine triphosphate → H+ + Dihydroneopterin monophosphate + Diphosphate  (cytoplasm)
   Genes: fig|222.276.peg.3427

140. Dihydroneopterin monophosphate dephosphorylase, EC 3.6.1.-
   Dihydroneopterin monophosphate + H2O → Phosphate + Dihydroneopterin  (cytoplasm)

141. Dihydroneopterin epimerase
   Dihydroneopterin ⇌ Dihydromonapterin  (cytoplasm)
   Genes: fig|222.276.peg.3607

142. Dihydroneopterin aldolase reversible, EC 4.1.2.25
   Dihydroneopterin ⇌ 6-hydroxymethyl dihydropterin + Glycolaldehyde  (cytoplasm)
   Genes: fig|222.276.peg.3607

143. 6-hydroxymethyl-dihydropterin pyrophosphokinase, EC 2.7.6.3
   ATP + 6-hydroxymethyl dihydropterin → H+ + 6-hydroxymethyl-dihydropterin pyrophosphate + AMP  (cytoplasm)
   Genes: fig|222.276.peg.3066

144. 6-carboxy-5,6,7,8-tetrahydropterin synthase, EC 4.1.2.50
   H2O + 2-Amino-4-hydroxy-6-(erythro-1,2,3-trihydroxypropyl)dihydropteridine triphosphate → H+ + Inorganic triphosphate + 6-carboxy-5,6,7,8-tetrahydropterin + Acetaldehyde  (cytoplasm)
   Genes: fig|222.276.peg.787

145. Cob(I)alamin adenosyltransferase, EC 2.5.1.17
   H+ + Cob(I)alamin + ATP ⇌ Adenosylcobalamin + Inorganic triphosphate  (cytoplasm)
   Genes: fig|222.276.peg.4210

146. Cobinamide adenyltransferase, EC 2.5.1.17
   H+ + ATP + Cobinamide ⇌ Inorganic triphosphate + Adenosyl cobinamide  (cytoplasm)
   Genes: fig|222.276.peg.4210

147. Adenosyl cobinamide kinase, EC 2.7.1.156
   ATP + Adenosyl cobinamide → H+ + ADP + Adenosyl cobinamide phosphate  (cytoplasm)
   Genes: fig|222.276.peg.4127

148. GDP diphosphokinase, EC 2.7.6.5
   ATP + GDP → H+ + Guanosine 3',5'-bis(diphosphate) + AMP  (cytoplasm)
   Genes: fig|222.276.peg.2692

149. NADP phosphatase, EC 3.1.3.2, 3.1.3.-, 3.1.3.1
   Nicotinamide adenine dinucleotide phosphate + H2O → Nicotinamide adenine dinucleotide + Phosphate  (cytoplasm)
   Genes: fig|222.276.peg.1586 or fig|222.276.peg.5606

150. Erythrose 4-phosphate dehydrogenase, EC 1.2.1.72
   Nicotinamide adenine dinucleotide + D-Erythrose 4-phosphate + H2O ⇌ 2 H+ + Nicotinamide adenine dinucleotide - reduced + 4-Phospho-D-erythronate  (cytoplasm)
   Genes: fig|222.276.peg.5144

151. Erythronate 4-phosphate (4per) dehydrogenase, EC 1.1.1.290
   Nicotinamide adenine dinucleotide + 4-Phospho-D-erythronate ⇌ H+ + 2-Oxo-3-hydroxy-4-phosphobutanoate + Nicotinamide adenine dinucleotide - reduced  (cytoplasm)
   Genes: fig|222.276.peg.3972 or fig|222.276.peg.3609 or fig|222.276.peg.3519 or fig|222.276.peg.3503 or fig|222.276.peg.3186 or fig|222.276.peg.1747 or fig|222.276.peg.1740 or fig|222.276.peg.1739 or fig|222.276.peg.1055 or fig|222.276.peg.485 or fig|222.276.peg.173 or fig|222.276.peg.131

152. FAD reductase, EC 1.5.1.45, 1.5.1.30
   H+ + Nicotinamide adenine dinucleotide phosphate - reduced + Flavin adenine dinucleotide oxidized → Flavin adenine dinucleotide reduced + Nicotinamide adenine dinucleotide phosphate  (cytoplasm)
   Genes: fig|222.276.peg.5221

153. Glutathione hydralase (periplasmic), EC 3.4.19.13
   H2O + Reduced glutathione → Cys Gly + L-Glutamate  (periplasm)
   Genes: fig|222.276.peg.3051

154. S-adenosylmethione:2-demthylmenaquinole methyltransferase (menaquinone 8), EC 2.1.1.163
   S-Adenosyl-L-methionine + 2-Demethylmenaquinol 8 → H+ + S-Adenosyl-L-homocysteine + Menaquinol 8  (cytoplasm)
   Genes: fig|222.276.peg.3493

155. 7-cyano-7-carbaguanine synthase, EC 6.3.4.20
   Ammonium + ATP + 7-deaza-7-carboxyguanine → 7-cyano-7-carbaguanine + H+ + ADP + Phosphate + H2O  (cytoplasm)
   Genes: fig|222.276.peg.4475

156. 7-cyano-7-deazaguanine reductase, EC 1.7.1.13
   7-cyano-7-carbaguanine + 3 H+ + 2 Nicotinamide adenine dinucleotide phosphate - reduced → 7-aminomethyl-7-deazaguanine + 2 Nicotinamide adenine dinucleotide phosphate  (cytoplasm)
   Genes: fig|222.276.peg.5414

157. SUF [4Fe-4S] Transfer
   4 H+ + SufBCD with bound [4Fe-4S] cluster → SufBCD scaffold complex + [4Fe-4S] iron-sulfur cluster  (cytoplasm)
   Genes: fig|222.276.peg.313

158. Cyclic pyranopterin monophosphate synthase, EC 4.1.99.18
   H2O + GTP → Cyclic pyranopterin monophosphate + Diphosphate  (cytoplasm)
   Genes: fig|222.276.peg.1344 and fig|222.276.peg.5095

159. Lipoyl(octanoyl) transferase
   H+ + Octanoyl-ACP (n-C8:0ACP) → Octanoate (protein bound) + Acyl carrier protein  (cytoplasm)
   Genes: fig|222.276.peg.4206

160. Lipoate-ATP adenylate transferase, EC 6.3.1.20, 2.7.7.63
   ATP + Lipoate → Diphosphate + Lipoyl-AMP  (cytoplasm)
   Genes: fig|222.276.peg.1426

161. 1,4-dihydroxy-2-napthoyl-CoA synthase
   H+ + O-Succinylbenzoyl-CoA → H2O + 1,4-dihydroxy-2-napthoyl-CoA  (cytoplasm)
   Genes: fig|222.276.peg.1763

162. 1,4-dihydroxy-2-napthoyl-CoA thioesterase
   H2O + 1,4-dihydroxy-2-napthoyl-CoA → H+ + 1,4-Dihydroxy-2-naphthoate + Coenzyme A  (cytoplasm)
   Genes: fig|222.276.peg.3193

163. Tyrosine lyase, EC 4.1.99.19
   L-Tyrosine + S-Adenosyl-L-methionine + Nicotinamide adenine dinucleotide phosphate - reduced → H+ + P-Cresol + L-Methionine + 5'-Deoxyadenosine + Nicotinamide adenine dinucleotide phosphate + Dehydroglycine  (cytoplasm)
   Genes: fig|222.276.peg.3490

164. 4-Hydroxy-L-threonine kinase, EC 2.7.1
   ATP + 4-Hydroxy-L-threonine → H+ + ADP + O-Phospho-4-hydroxy-L-threonine  (cytoplasm)

165. NAD nucleosidase, EC 3.5.1.-, 3.2.2.5, 3.2.2.6
   Nicotinamide adenine dinucleotide + H2O → H+ + ADPribose + Nicotinamide  (cytoplasm)
   Genes: fig|222.276.peg.3476

166. Nicotinamidase, EC 3.5.1.19
   Nicotinamide + H2O → Ammonium + Nicotinate  (cytoplasm)
   Genes: fig|222.276.peg.4134

167. Nicotinic acid mononucleotide pyrophosphorylase, EC 6.3.4.21
   ATP + H2O + 5-Phospho-alpha-D-ribose 1-diphosphate + Nicotinate → ADP + Phosphate + Diphosphate + Nicotinate D-ribonucleotide  (cytoplasm)
   Genes: fig|222.276.peg.2696

168. 2-succinyl-6-hydroxy-2,4-cyclohexadiene 1-carboxylate synthase, EC 4.2.99.20
   2-succinyl-5-enolpyruvyl-6-hydroxy-3-cyclohexene-1-carboxylate → 2-Succinyl-6-hydroxy-2,4-cyclohexadiene-1-carboxylate + Pyruvate  (cytoplasm)
   Genes: fig|222.276.peg.2171

169. O-succinylbenzoate-CoA synthase, EC 4.2.1.113
   2-Succinyl-6-hydroxy-2,4-cyclohexadiene-1-carboxylate → O-Succinylbenzoate + H2O  (cytoplasm)
   Genes: fig|222.276.peg.1315

170. Malonyl-CoA methyltransferase
   S-Adenosyl-L-methionine + Malonyl CoA → Malonyl-CoA methyl ester + S-Adenosyl-L-homocysteine  (cytoplasm)
   Genes: fig|222.276.peg.5424

171. 3-Oxo-glutaryl-[ACP] methyl ester synthase
   H+ + Malonyl-CoA methyl ester + Malonyl-[acyl-carrier protein] → 3-Oxo-glutaryl-[acyl-carrier protein] methyl ester + Coenzyme A + CO2  (cytoplasm)
   Genes: fig|222.276.peg.2674

172. 3-Oxo-glutaryl-[ACP] methyl ester reductase
   H+ + 3-Oxo-glutaryl-[acyl-carrier protein] methyl ester + Nicotinamide adenine dinucleotide phosphate - reduced → 3-Hydroxyglutaryl-[acyl-carrier protein] methyl ester + Nicotinamide adenine dinucleotide phosphate  (cytoplasm)
   Genes: fig|222.276.peg.2672

173. 3-Oxo-glutaryl-[ACP] methyl ester dehydratase, EC 4.2.1.59
   3-Hydroxyglutaryl-[acyl-carrier protein] methyl ester → Enoylglutaryl-[acyl-carrier protein] methyl ester + H2O  (cytoplasm)
   Genes: fig|222.276.peg.1811 or fig|222.276.peg.1465

174. Enoylglutaryl-[ACP] methyl ester reductase, EC 1.3.1.10
   H+ + Enoylglutaryl-[acyl-carrier protein] methyl ester + Nicotinamide adenine dinucleotide phosphate - reduced → Glutaryl-[acyl-carrier protein] methyl ester + Nicotinamide adenine dinucleotide phosphate  (cytoplasm)
   Genes: fig|222.276.peg.5148

175. 3-Oxo-pimeloyl-[ACP] methyl ester synthase
   H+ + Glutaryl-[acyl-carrier protein] methyl ester + Malonyl-[acyl-carrier protein] → 3-Oxo-pimeloyl-[acyl-carrier protein] methyl ester + CO2 + Acyl carrier protein  (cytoplasm)
   Genes: fig|222.276.peg.2670

176. 3-Oxo-pimeloyl-[ACP] methyl ester reductase
   H+ + 3-Oxo-pimeloyl-[acyl-carrier protein] methyl ester + Nicotinamide adenine dinucleotide phosphate - reduced → 3-Hydroxypimeloyl-[acyl-carrier protein] methyl ester + Nicotinamide adenine dinucleotide phosphate  (cytoplasm)
   Genes: fig|222.276.peg.2672

177. 3-Oxo-pimeloyl-[ACP] methyl ester dehydratase, EC 4.2.1.59
   3-Hydroxypimeloyl-[acyl-carrier protein] methyl ester → Enoylpimeloyl-[acyl-carrier protein] methyl ester + H2O  (cytoplasm)
   Genes: fig|222.276.peg.1811 or fig|222.276.peg.1465

178. Enoylpimeloyl-[ACP] methyl ester reductase, EC 1.3.1.10
   H+ + Enoylpimeloyl-[acyl-carrier protein] methyl ester + Nicotinamide adenine dinucleotide phosphate - reduced → Pimeloyl-[acyl-carrier protein] methyl ester + Nicotinamide adenine dinucleotide phosphate  (cytoplasm)
   Genes: fig|222.276.peg.5148

179. Pimeloyl-[ACP] methyl ester esterase, EC 3.1.1.85
   Pimeloyl-[acyl-carrier protein] methyl ester + H2O → Pimeloyl-[acyl-carrier protein] + Methanol  (cytoplasm)
   Genes: fig|222.276.peg.5425

180. 4-amino-2-methyl-5-phosphomethylpyrimidine synthetase
   Nicotinamide adenine dinucleotide + 5-amino-1-(5-phospho-D-ribosyl)imidazole + H2O → 3 H+ + 4-Amino-2-methyl-5-phosphomethylpyrimidine + Nicotinamide adenine dinucleotide - reduced + 2 Formate  (cytoplasm)
   Genes: fig|222.276.peg.4395

181. L-aspartate oxidase, EC 1.4.3.16
   L-Aspartate + O2 → H+ + Hydrogen peroxide + Iminoaspartate  (cytoplasm)
   Genes: fig|222.276.peg.3725 or fig|222.276.peg.3725

182. Quinolinate synthase, EC 2.5.1.72
   Dihydroxyacetone phosphate + Iminoaspartate → Quinolinate + Phosphate + 2 H2O  (cytoplasm)
   Genes: fig|222.276.peg.3724

183. Nicotinate-nucleotide diphosphorylase (carboxylating), EC 2.4.2.19
   2 H+ + Quinolinate + 5-Phospho-alpha-D-ribose 1-diphosphate → Diphosphate + Nicotinate D-ribonucleotide + CO2  (cytoplasm)
   Genes: fig|222.276.peg.3248

184. L-aspartate oxidase, EC 1.5.99
   L-Aspartate + Fumarate → H+ + Iminoaspartate + Succinate  (cytoplasm)
   Genes: fig|222.276.peg.3725 or fig|222.276.peg.3725

185. L-aspartate oxidase
   L-Aspartate + Ubiquinone-8 → H+ + Ubiquinol-8 + Iminoaspartate  (cytoplasm)
   Genes: fig|222.276.peg.3725 or fig|222.276.peg.3725

186. Biotin sulfoxide reductase
   H+ + Nicotinamide adenine dinucleotide - reduced + D-biotin d-sulfoxide → Nicotinamide adenine dinucleotide + H2O + Biotin  (cytoplasm)
   Genes: fig|222.276.peg.1717

187. Biotin sulfoxide reductase, EC 1.-.-.-
   H+ + Nicotinamide adenine dinucleotide phosphate - reduced + D-biotin d-sulfoxide → Nicotinamide adenine dinucleotide phosphate + H2O + Biotin  (cytoplasm)
   Genes: fig|222.276.peg.4885

188. 3-methyl-2-oxobutanoate hydroxymethyltransferase, EC 2.1.2.11
   3-Methyl-2-oxobutanoate + 5,10-Methylenetetrahydrofolate + H2O → 5,6,7,8-Tetrahydrofolate + 2-Dehydropantoate  (cytoplasm)
   Genes: fig|222.276.peg.3718

189. 2-dehydropantoate 2-reductase, EC 1.1.1.169
   H+ + 2-Dehydropantoate + Nicotinamide adenine dinucleotide phosphate - reduced → Nicotinamide adenine dinucleotide phosphate + (R)-Pantoate  (cytoplasm)
   Genes: fig|222.276.peg.3939 or fig|222.276.peg.5800

190. Chorismate pyruvate lyase, EC 4.1.3.40
   Chorismate → 4-Hydroxybenzoate + Pyruvate  (cytoplasm)

Subsystem: Cofactor and Prosthetic Group Biosynthesis